Pathway: Nicotinate and nicotinamide metabolism - Yersinia pestis Pestoides F (biovar Antiqua)
KEGG pathway ypp00760
Organism: Yersinia pestis Pestoides F (biovar Antiqua) (Prokaryotes > Bacteria > Enterobacteria > Yersinia)
Projected from a reference pathway through KEGG orthologs, so not all of it need apply to this organism.
Class: Metabolism > Metabolism of cofactors and vitamins

## NAD biosynthesis, aspartate => quinolinate => NAD (module M00115, complete in this genome)
1) L-Aspartate => Iminoaspartate. L-Aspartate + Oxygen <=> Iminoaspartate + Hydrogen peroxide (R00481, EC 1.4.3.16). Catalysed by L-aspartate oxidase: YPDSF_1561.
2) Iminoaspartate => Quinolinate. Quinolinate + 2 H2O + Orthophosphate <=> Iminoaspartate + Glycerone phosphate (R04292, EC 2.5.1.72). Catalysed by quinolinate synthase: YPDSF_2569.
3) Quinolinate => Nicotinate D-ribonucleotide. Nicotinate D-ribonucleotide + Diphosphate + CO2 <=> Quinolinate + 5-Phospho-alpha-D-ribose 1-diphosphate (R03348, EC 2.4.2.19). Catalysed by nicotinate-nucleotide pyrophosphorylase (carboxylating): YPDSF_2930.
4) Nicotinate D-ribonucleotide <=> Deamino-NAD+. ATP + Nicotinate D-ribonucleotide <=> Diphosphate + Deamino-NAD+ (R03005, EC 2.7.7.1, 2.7.7.18). Catalysed by nicotinate-nucleotide adenylyltransferase: YPDSF_2646; HTH-type transcriptional regulator, transcriptional repressor of NAD biosynthesis genes: YPDSF_3190.
5) Deamino-NAD+ => NAD+. ATP + Deamino-NAD+ + L-Glutamine + H2O <=> AMP + Diphosphate + NAD+ + L-Glutamate (R00257, EC 6.3.5.1). Catalysed by NAD+ synthase (glutamine-hydrolysing): YPDSF_2257.

## Further reactions
- Succinate semialdehyde => Succinate. Succinate semialdehyde + NAD+ + H2O <=> Succinate + NADH + H+ (R00713, EC 1.2.1.16). Catalysed by succinate-semialdehyde dehydrogenase / glutarate-semialdehyde dehydrogenase: YPDSF_0294, YPDSF_2406.
- Succinate semialdehyde => Succinate. Succinate semialdehyde + NADP+ + H2O <=> Succinate + NADPH + H+ (R00714, EC 1.2.1.16, 1.2.1.79). Catalysed by succinate-semialdehyde dehydrogenase / glutarate-semialdehyde dehydrogenase: YPDSF_0294, YPDSF_2406.
- Nicotinate D-ribonucleotide <=> Nicotinate. Nicotinate D-ribonucleotide + Diphosphate + ADP + Orthophosphate <=> Nicotinate + 5-Phospho-alpha-D-ribose 1-diphosphate + ATP + H2O + H+ (R01724, EC 6.3.4.21). Catalysed by nicotinate phosphoribosyltransferase: YPDSF_2282.
- Nicotinate D-ribonucleotide => Nicotinate D-ribonucleoside. Nicotinate D-ribonucleotide + H2O <=> Nicotinate D-ribonucleoside + Orthophosphate (R03346, EC 3.1.3.5). Catalysed by 5'-nucleotidase: YPDSF_2629; 5'/3'-nucleotidase: YPDSF_3002; 5'-nucleotidase / UDP-sugar diphosphatase: YPDSF_2729, YPDSF_2730.
- Nicotinate D-ribonucleoside <=> Nicotinate. Nicotinate D-ribonucleoside + Orthophosphate <=> Nicotinate + alpha-D-Ribose 1-phosphate + H+ (R02295, EC 2.4.2.1). Catalysed by purine-nucleoside phosphorylase: YPDSF_2526; purine-nucleoside phosphorylase: YPDSF_3194.
- Deamino-NAD+ => Nicotinate D-ribonucleotide. Deamino-NAD+ + H2O <=> AMP + Nicotinate D-ribonucleotide (R03004, EC 3.6.1.22, 3.6.1.9). Catalysed by NAD+ diphosphatase: YPDSF_3734; nucleoside triphosphate diphosphatase: YPDSF_2981.
- Nicotinamide => Nicotinate. Nicotinamide + H2O <=> Nicotinate + Ammonia (R01268, EC 3.5.1.19). Catalysed by nicotinamidase/pyrazinamidase: YPDSF_0974.
- NAD+ => Nicotinamide D-ribonucleotide. NAD+ + H2O <=> AMP + Nicotinamide D-ribonucleotide (R00103, EC 3.6.1.22, 3.6.1.9). Catalysed by NAD+ diphosphatase: YPDSF_3734; nucleoside triphosphate diphosphatase: YPDSF_2981.
- Nicotinamide D-ribonucleotide <=> NAD+. ATP + Nicotinamide D-ribonucleotide <=> Diphosphate + NAD+ (R00137, EC 2.7.7.1, 2.7.7.18). Catalysed by nicotinate-nucleotide adenylyltransferase: YPDSF_2646; HTH-type transcriptional regulator, transcriptional repressor of NAD biosynthesis genes: YPDSF_3190.
- NAD+ => NADP+. ATP + NAD+ <=> ADP + NADP+ (R00104, EC 2.7.1.23). Catalysed by NAD+ kinase: YPDSF_2591.
- NAD+ <=> NADP+. NADPH + NAD+ <=> NADP+ + NADH (R00112, EC 1.6.1.1). Catalysed by NAD(P) transhydrogenase: YPDSF_3526.
- NAD+ => Nicotinamide. NAD+ + Histone N6-acetyl-L-lysine + H2O <=> Nicotinamide + Histone-L-lysine + O-Acetyl-ADP-ribose + H+ (R10633, EC 2.3.1.286). Catalysed by NAD-dependent protein deacetylase/lipoamidase: YPDSF_1818.
- NAD+ => Nicotinamide. NAD+ + Protein N6-acetyl-L-lysine + H2O <=> Nicotinamide + Protein lysine + O-Acetyl-ADP-ribose + H+ (R10634, EC 2.3.1.286). Catalysed by NAD-dependent protein deacetylase/lipoamidase: YPDSF_1818.
- NAD+ <=> NADP+. NADPH + NAD+ + H+ <=> NADP+ + NADH + H+ (R13176, EC 7.1.1.1). Catalysed by proton-translocating NAD(P)+ transhydrogenase subunit alpha: YPDSF_0840; proton-translocating NAD(P)+ transhydrogenase subunit beta: YPDSF_0841.
- Nicotinamide D-ribonucleotide => Nicotinate D-ribonucleotide. Nicotinamide D-ribonucleotide + H2O <=> Nicotinate D-ribonucleotide + Ammonia (R02322, EC 3.5.1.42). Catalysed by nicotinamide-nucleotide amidase: YPDSF_3053.
- Nicotinamide D-ribonucleotide => Nicotinamide-beta-riboside. Nicotinamide D-ribonucleotide + H2O <=> Nicotinamide-beta-riboside + Orthophosphate (R02323, EC 3.1.3.5). Catalysed by 5'-nucleotidase: YPDSF_2629; 5'/3'-nucleotidase: YPDSF_3002; 5'-nucleotidase / UDP-sugar diphosphatase: YPDSF_2729, YPDSF_2730.
- Nicotinamide-beta-riboside <=> Nicotinamide. Nicotinamide-beta-riboside + Orthophosphate <=> Nicotinamide + alpha-D-Ribose 1-phosphate (R02294, EC 2.4.2.1). Catalysed by purine-nucleoside phosphorylase: YPDSF_2526; purine-nucleoside phosphorylase: YPDSF_3194.
- Nicotinamide-beta-riboside => Nicotinamide D-ribonucleotide. ATP + Nicotinamide-beta-riboside <=> ADP + Nicotinamide D-ribonucleotide (R02324, EC 2.7.1.22). Catalysed by HTH-type transcriptional regulator, transcriptional repressor of NAD biosynthesis genes: YPDSF_3190.

## Modules complete in this genome
- NAD biosynthesis, aspartate => quinolinate => NAD (M00115)
